A KEGG organism pathway
Organism: Salmonella enterica subsp. enterica serovar Enteritidis EC20090332 (Prokaryotes > Bacteria > Enterobacteria > Salmonella)
Projected from a reference pathway through KEGG orthologs, so not all of it need apply to this organism.

## Reaction sequence 1
1. 5-Phospho-alpha-D-ribose 1-diphosphate + L-Glutamine => 5-Phosphoribosylamine. 5-Phosphoribosylamine + Diphosphate + L-Glutamate <=> L-Glutamine + 5-Phospho-alpha-D-ribose 1-diphosphate + H2O (R01072, EC 2.4.2.14). Catalysed by amidophosphoribosyltransferase: AU39_11865.
2. 5-Phosphoribosylamine => 5'-Phosphoribosylglycinamide. ATP + 5-Phosphoribosylamine + Glycine <=> ADP + Orthophosphate + 5'-Phosphoribosylglycinamide (R04144, EC 6.3.4.13). Catalysed by phosphoribosylamine---glycine ligase: AU39_20530.
3. 5'-Phosphoribosylglycinamide => 5'-Phosphoribosyl-N-formylglycinamide. 10-Formyltetrahydrofolate + 5'-Phosphoribosylglycinamide <=> Tetrahydrofolate + 5'-Phosphoribosyl-N-formylglycinamide (R04325, EC 2.1.2.2). Catalysed by phosphoribosylglycinamide formyltransferase 1: purN (AU39_12595). Alternatively: Formate + ATP + 5'-Phosphoribosylglycinamide <=> ADP + Orthophosphate + 5'-Phosphoribosyl-N-formylglycinamide (R06974, EC 6.3.1.21). Catalysed by phosphoribosylglycinamide formyltransferase 2: AU39_05790.
4. 5'-Phosphoribosyl-N-formylglycinamide => 2-(Formamido)-N1-(5'-phosphoribosyl)acetamidine. ATP + 5'-Phosphoribosyl-N-formylglycinamide + L-Glutamine + H2O <=> ADP + Orthophosphate + 2-(Formamido)-N1-(5'-phosphoribosyl)acetamidine + L-Glutamate (R04463, EC 6.3.5.3). Catalysed by phosphoribosylformylglycinamidine synthase: AU39_12905.
5. 2-(Formamido)-N1-(5'-phosphoribosyl)acetamidine => Aminoimidazole ribotide. ATP + 2-(Formamido)-N1-(5'-phosphoribosyl)acetamidine <=> ADP + Orthophosphate + Aminoimidazole ribotide (R04208, EC 6.3.3.1). Catalysed by phosphoribosylformylglycinamidine cyclo-ligase: AU39_12590.
6. Aminoimidazole ribotide => 5-Carboxyamino-1-(5-phospho-D-ribosyl)imidazole. ATP + Aminoimidazole ribotide + HCO3- <=> ADP + Orthophosphate + 5-Carboxyamino-1-(5-phospho-D-ribosyl)imidazole (R07404, EC 6.3.4.18). Catalysed by 5-(carboxyamino)imidazole ribonucleotide synthase: AU39_02620.
7. 5-Carboxyamino-1-(5-phospho-D-ribosyl)imidazole <=> 1-(5-Phospho-D-ribosyl)-5-amino-4-imidazolecarboxylate (R07405, EC 5.4.99.18). Catalysed by 5-(carboxyamino)imidazole ribonucleotide mutase: purE (AU39_02625).
8. 1-(5-Phospho-D-ribosyl)-5-amino-4-imidazolecarboxylate <=> 1-(5'-Phosphoribosyl)-5-amino-4-(N-succinocarboxamide)-imidazole. ATP + 1-(5-Phospho-D-ribosyl)-5-amino-4-imidazolecarboxylate + L-Aspartate <=> ADP + Orthophosphate + 1-(5'-Phosphoribosyl)-5-amino-4-(N-succinocarboxamide)-imidazole (R04591, EC 6.3.2.6). Catalysed by phosphoribosylaminoimidazole-succinocarboxamide synthase: AU39_12520.
9. 1-(5'-Phosphoribosyl)-5-amino-4-(N-succinocarboxamide)-imidazole <=> 1-(5'-Phosphoribosyl)-5-amino-4-imidazolecarboxamide. 1-(5'-Phosphoribosyl)-5-amino-4-(N-succinocarboxamide)-imidazole <=> Fumarate + 1-(5'-Phosphoribosyl)-5-amino-4-imidazolecarboxamide (R04559, EC 4.3.2.2). Catalysed by adenylosuccinate lyase: AU39_09420.
10. 1-(5'-Phosphoribosyl)-5-amino-4-imidazolecarboxamide => 1-(5'-Phosphoribosyl)-5-formamido-4-imidazolecarboxamide. 10-Formyltetrahydrofolate + 1-(5'-Phosphoribosyl)-5-amino-4-imidazolecarboxamide <=> Tetrahydrofolate + 1-(5'-Phosphoribosyl)-5-formamido-4-imidazolecarboxamide (R04560, EC 2.1.2.3). Catalysed by phosphoribosylaminoimidazolecarboxamide formyltransferase / IMP cyclohydrolase: purH (AU39_20535).
11. 1-(5'-Phosphoribosyl)-5-formamido-4-imidazolecarboxamide <=> IMP. IMP + H2O <=> 1-(5'-Phosphoribosyl)-5-formamido-4-imidazolecarboxamide (R01127, EC 3.5.4.10). Catalysed by phosphoribosylaminoimidazolecarboxamide formyltransferase / IMP cyclohydrolase: purH.

## Reaction sequence 2
1. IMP => Xanthosine 5'-phosphate. IMP + NAD+ + H2O <=> Xanthosine 5'-phosphate + NADH + H+ (R01130, EC 1.1.1.205). Catalysed by IMP dehydrogenase: AU39_12635.
2. Xanthosine 5'-phosphate => GMP. ATP + Xanthosine 5'-phosphate + Ammonia <=> AMP + Diphosphate + GMP (R01230, EC 6.3.5.2). Catalysed by GMP synthase (glutamine-hydrolysing): AU39_12280, guaA (AU39_12630). Alternatively: ATP + Xanthosine 5'-phosphate + L-Glutamine + H2O <=> AMP + Diphosphate + GMP + L-Glutamate (R01231, EC 6.3.5.2). Catalysed by GMP synthase (glutamine-hydrolysing): AU39_12280, guaA.
3. GMP <=> GDP. ATP + GMP <=> ADP + GDP (R00332, EC 2.7.4.8). Catalysed by guanylate kinase: gmk (AU39_18385).
4. GDP <=> GTP. ATP + GDP <=> ADP + GTP (R00330, EC 2.7.4.6). Catalysed by nucleoside-diphosphate kinase: AU39_12710.

## Reaction sequence 3
1. IMP => N6-(1,2-Dicarboxyethyl)-AMP. GTP + IMP + L-Aspartate <=> GDP + Orthophosphate + N6-(1,2-Dicarboxyethyl)-AMP (R01135, EC 6.3.4.4). Catalysed by adenylosuccinate synthase: AU39_21390.
2. N6-(1,2-Dicarboxyethyl)-AMP => AMP. N6-(1,2-Dicarboxyethyl)-AMP <=> Fumarate + AMP (R01083, EC 4.3.2.2). Catalysed by adenylosuccinate lyase: AU39_09420.
3. AMP <=> ADP. ATP + AMP <=> 2 ADP (R00127, EC 2.7.4.3). Catalysed by adenylate kinase: adk (AU39_02390).
4. ADP <=> ATP. ATP + NDP <=> ADP + Nucleoside triphosphate (R00331, EC 2.7.4.6). Catalysed by nucleoside-diphosphate kinase: AU39_12710.

## Reaction sequence 4
1. ADP => dADP. dADP + Thioredoxin disulfide + H2O <=> Thioredoxin + ADP (R02017, EC 1.17.4.1). Catalysed by ribonucleoside-diphosphate reductase alpha chain: AU39_11430, AU39_13465; ribonucleoside-diphosphate reductase beta chain: AU39_11435, AU39_13470.
2. dADP <=> dATP. ATP + dADP <=> ADP + dATP (R01137, EC 2.7.4.6). Catalysed by nucleoside-diphosphate kinase: AU39_12710.
3. New starting compound: GDP => dGDP. dGDP + Thioredoxin disulfide + H2O <=> GDP + Thioredoxin (R02019, EC 1.17.4.1). Catalysed by ribonucleoside-diphosphate reductase alpha chain: AU39_11430, AU39_13465; ribonucleoside-diphosphate reductase beta chain: AU39_11435, AU39_13470.
4. dGDP <=> dGTP. ATP + dGDP <=> ADP + dGTP (R01857, EC 2.7.4.6). Catalysed by nucleoside-diphosphate kinase: AU39_12710.
5. New starting compound: CDP => dCDP. dCDP + Thioredoxin disulfide + H2O <=> Thioredoxin + CDP (R02024, EC 1.17.4.1). Catalysed by ribonucleoside-diphosphate reductase alpha chain: AU39_11430, AU39_13465; ribonucleoside-diphosphate reductase beta chain: AU39_11435, AU39_13470.
6. dCDP => dCTP. ATP + dCDP <=> ADP + dCTP (R02326, EC 2.7.4.6). Catalysed by nucleoside-diphosphate kinase: AU39_12710.
7. New starting compound: UDP => dUDP. dUDP + Thioredoxin disulfide + H2O <=> Thioredoxin + UDP (R02018, EC 1.17.4.1). Catalysed by ribonucleoside-diphosphate reductase alpha chain: AU39_11430, AU39_13465; ribonucleoside-diphosphate reductase beta chain: AU39_11435, AU39_13470.
8. dUDP => dUTP. ATP + dUDP <=> ADP + dUTP (R02331, EC 2.7.4.6). Catalysed by nucleoside-diphosphate kinase: AU39_12710.

## Reaction sequence 5 (genes listed for only part of it)
1. AMP => IMP. Reaction R00181. No gene is listed for this step.
2. IMP => Inosine. IMP + H2O <=> Inosine + Orthophosphate (R01126, EC 3.1.3.5, 3.1.3.-). Catalysed by 5'-nucleotidase: AU39_03325; 5'/3'-nucleotidase: surE (AU39_14060); 5'-nucleotidase / UDP-sugar diphosphatase: ushA (AU39_02425); GMP/IMP 5'-nucleotidase: AU39_17145.
3. From the substrate of step 1: AMP => Adenosine. AMP + H2O <=> Adenosine + Orthophosphate (R00183, EC 3.1.3.5). Catalysed by 5'-nucleotidase: AU39_03325; 5'/3'-nucleotidase: surE; 5'-nucleotidase / UDP-sugar diphosphatase: ushA.
4. Adenosine => Inosine. Adenosine + H2O <=> Inosine + Ammonia (R01560, EC 3.5.4.4). Catalysed by adenosine deaminase: AU39_08210; purine-nucleoside/S-methyl-5'-thioadenosine phosphorylase / adenosine deaminase: AU39_13115.
5. Inosine <=> Hypoxanthine. Inosine + Orthophosphate <=> Hypoxanthine + alpha-D-Ribose 1-phosphate (R01863, EC 2.4.2.1). Catalysed by purine-nucleoside phosphorylase: AU39_12200; purine-nucleoside phosphorylase: deoD (AU39_22390); purine-nucleoside/S-methyl-5'-thioadenosine phosphorylase / adenosine deaminase: AU39_13115; purine/pyrimidine-nucleoside phosphorylase: AU39_01900.
6. Hypoxanthine => Xanthine. Reaction R01768 or R01769. No gene is listed for this step.
7. Xanthine => Urate. Reaction R02103 or R02107. No gene is listed for this step.

## Reaction sequence 6 (genes listed for only part of it)
1. GMP => Guanosine. GMP + H2O <=> Guanosine + Orthophosphate (R01227, EC 3.1.3.5, 3.1.3.-). Catalysed by 5'-nucleotidase: AU39_03325; 5'/3'-nucleotidase: surE; 5'-nucleotidase / UDP-sugar diphosphatase: ushA; GMP/IMP 5'-nucleotidase: AU39_17145.
2. Guanosine <=> Guanine. Guanosine + Orthophosphate <=> Guanine + alpha-D-Ribose 1-phosphate (R02147, EC 2.4.2.1). Catalysed by purine-nucleoside phosphorylase: AU39_12200; purine-nucleoside phosphorylase: deoD; purine-nucleoside/S-methyl-5'-thioadenosine phosphorylase / adenosine deaminase: AU39_13115; purine/pyrimidine-nucleoside phosphorylase: AU39_01900.
3. Guanine => Xanthine. Reaction R01676. No gene is listed for this step.
4. Xanthine => Urate. Reaction R02103 or R02107. No gene is listed for this step.

## Further reactions
5-Hydroxyisourate => 5-Hydroxy-2-oxo-4-ureido-2,5-dihydro-1H-imidazole-5-carboxylate. 5-Hydroxyisourate + H2O <=> 5-Hydroxy-2-oxo-4-ureido-2,5-dihydro-1H-imidazole-5-carboxylate (R06601, EC 3.5.2.17). Catalysed by 5-hydroxyisourate hydrolase: AU39_04950.
(S)-Allantoin <=> Allantoate. (S)-Allantoin + H2O <=> Allantoate (R02425, EC 3.5.2.5). Catalysed by allantoinase: AU39_02570.
D-Ribose 5-phosphate => 5-Phospho-alpha-D-ribose 1-diphosphate. ATP + D-Ribose 5-phosphate <=> AMP + 5-Phospho-alpha-D-ribose 1-diphosphate (R01049, EC 2.7.6.1). Catalysed by ribose-phosphate pyrophosphokinase: AU39_06455.
1-(5'-Phosphoribosyl)-5-amino-4-imidazolecarboxamide <=> 5-Amino-4-imidazolecarboxyamide. 1-(5'-Phosphoribosyl)-5-amino-4-imidazolecarboxamide + Diphosphate <=> 5-Amino-4-imidazolecarboxyamide + 5-Phospho-alpha-D-ribose 1-diphosphate (R04378, EC 2.4.2.7). Catalysed by adenine phosphoribosyltransferase: AU39_02365.
AMP => Adenine. AMP + H2O <=> Adenine + D-Ribose 5-phosphate (R00182, EC 3.2.2.4). Catalysed by AMP nucleosidase: AU39_10135; pyrimidine/purine-5'-nucleotide nucleosidase: AU39_14295.
Hypoxanthine => IMP. IMP + Diphosphate <=> Hypoxanthine + 5-Phospho-alpha-D-ribose 1-diphosphate (R01132, EC 2.4.2.8). Catalysed by hypoxanthine phosphoribosyltransferase: AU39_00870.
Adenine <=> Deoxyadenosine. Deoxyadenosine + Orthophosphate <=> Adenine + 2-Deoxy-D-ribose 1-phosphate (R02557, EC 2.4.2.1). Catalysed by purine-nucleoside phosphorylase: AU39_12200; purine-nucleoside phosphorylase: deoD.
dAMP <=> dADP. ATP + dAMP <=> ADP + dADP (R01547, EC 2.7.4.3). Catalysed by adenylate kinase: adk.
dAMP <=> Deoxyadenosine. dAMP + H2O <=> Deoxyadenosine + Orthophosphate (R02088, EC 3.1.3.5, 3.1.3.89). Catalysed by 5'-nucleotidase: AU39_03325; 5'/3'-nucleotidase: surE; 5'-deoxynucleotidase: AU39_11710; 5'-nucleotidase / UDP-sugar diphosphatase: ushA.
Deoxyadenosine => Deoxyinosine. Deoxyadenosine + H2O <=> Deoxyinosine + Ammonia (R02556, EC 3.5.4.4). Catalysed by adenosine deaminase: AU39_08210.
Deoxyinosine <=> Hypoxanthine. Deoxyinosine + Orthophosphate <=> Hypoxanthine + 2-Deoxy-D-ribose 1-phosphate (R02748, EC 2.4.2.1). Catalysed by purine-nucleoside phosphorylase: AU39_12200; purine-nucleoside phosphorylase: deoD.
AMP <=> Adenine. AMP + Diphosphate <=> Adenine + 5-Phospho-alpha-D-ribose 1-diphosphate (R00190, EC 2.4.2.7). Catalysed by adenine phosphoribosyltransferase: AU39_02365.
Inosine <=> IMP. ATP + Inosine <=> ADP + IMP (R01131, EC 2.7.1.73). Catalysed by inosine kinase: AU39_02405.
Adenosine <=> Adenine. Adenosine + Orthophosphate <=> Adenine + alpha-D-Ribose 1-phosphate (R01561, EC 2.4.2.1). Catalysed by purine-nucleoside phosphorylase: AU39_12200; purine-nucleoside phosphorylase: deoD; purine-nucleoside/S-methyl-5'-thioadenosine phosphorylase / adenosine deaminase: AU39_13115; purine/pyrimidine-nucleoside phosphorylase: AU39_01900.
Xanthine => Xanthosine 5'-phosphate. Xanthosine 5'-phosphate + Diphosphate <=> Xanthine + 5-Phospho-alpha-D-ribose 1-diphosphate (R02142, EC 2.4.2.22, 2.4.2.8). Catalysed by hypoxanthine phosphoribosyltransferase: AU39_00870; xanthine phosphoribosyltransferase: AU39_01525.
Xanthosine 5'-phosphate => Xanthosine. Xanthosine 5'-phosphate + H2O <=> Xanthosine + Orthophosphate (R02719, EC 3.1.3.5). Catalysed by 5'-nucleotidase: AU39_03325; 5'/3'-nucleotidase: surE; 5'-nucleotidase / UDP-sugar diphosphatase: ushA.
Xanthosine <=> Xanthine. Xanthosine + Orthophosphate <=> Xanthine + alpha-D-Ribose 1-phosphate (R02297, EC 2.4.2.1). Catalysed by purine-nucleoside phosphorylase: AU39_12200; purine-nucleoside phosphorylase: deoD; purine/pyrimidine-nucleoside phosphorylase: AU39_01900.
Allantoate => (S)-Ureidoglycine. Allantoate + H2O <=> (S)-Ureidoglycine + Ammonia + CO2 (R02423, EC 3.5.3.9). Catalysed by allantoate deiminase: AU39_02590.
(S)-Ureidoglycine => (S)-Ureidoglycolate. (S)-Ureidoglycine + H2O <=> (S)-Ureidoglycolate + Ammonia (R05554, EC 3.5.3.26). Catalysed by (S)-ureidoglycine aminohydrolase: AU39_02585.
(S)-Ureidoglycolate <=> Urea + Glyoxylate. (S)-Ureidoglycolate <=> Glyoxylate + Urea (R00776, EC 4.3.2.3). Catalysed by ureidoglycolate lyase: AU39_02535.
(S)-Ureidoglycolate => Oxalureate. (S)-Ureidoglycolate + NAD+ <=> Oxalureate + NADH + H+ (R02935, EC 1.1.1.350). Catalysed by ureidoglycolate dehydrogenase (NAD+): AU39_02595.
Oxalureate => Oxamate + Carbamoyl phosphate. Carbamoyl phosphate + Oxamate <=> Orthophosphate + Oxalureate (R02937, EC 2.1.3.5). Catalysed by oxamate carbamoyltransferase subunit AllF: AU39_02600.
Carbamoyl phosphate => HCO3- + Ammonia. ATP + Ammonia + HCO3- <=> ADP + Carbamoyl phosphate + H2O (R00150, EC 2.7.2.2). Catalysed by carbamate kinase: AU39_02615, AU39_21795.
(S)-Ureidoglycolate => Oxalureate. (S)-Ureidoglycolate + NADP+ <=> Oxalureate + NADPH + H+ (R02936, EC 1.1.1.154). Catalysed by ureidoglycolate dehydrogenase (NAD+): AU39_02595.
P1,P4-Bis(5'-adenosyl)tetraphosphate => ADP. P1,P4-Bis(5'-adenosyl)tetraphosphate + H2O <=> 2 ADP (R00125, EC 3.6.1.41). Catalysed by bis(5'-nucleosyl)-tetraphosphatase (symmetrical): apaH (AU39_00440).
ATP => AMP. ATP + H2O <=> AMP + Diphosphate (R00087, EC 3.6.1.9). Catalysed by nucleoside triphosphate diphosphatase: mazG (AU39_14195).
ATP => 3',5'-Cyclic AMP. ATP <=> 3',5'-Cyclic AMP + Diphosphate (R00089, EC 4.6.1.1). Catalysed by adenylate cyclase, class 1: cyaA (AU39_19335).
3',5'-Cyclic AMP => AMP. 3',5'-Cyclic AMP + H2O <=> AMP (R00191, EC 3.1.4.53). Catalysed by 3',5'-cyclic-AMP phosphodiesterase: AU39_15395.
ATP => dATP. ATP + Formate <=> dATP + CO2 + H2O (R11634, EC 1.1.98.6). Catalysed by ribonucleoside-triphosphate reductase (formate): AU39_21725.
GMP => IMP. IMP + Ammonia + NADP+ <=> GMP + NADPH + H+ (R01134, EC 1.7.1.7). Catalysed by GMP reductase: AU39_00715.
GMP <=> Guanosine. ATP + Guanosine <=> ADP + GMP (R01228, EC 2.7.1.73). Catalysed by inosine kinase: AU39_02405.
Guanine => GMP. GMP + Diphosphate <=> Guanine + 5-Phospho-alpha-D-ribose 1-diphosphate (R01229, EC 2.4.2.22, 2.4.2.8). Catalysed by hypoxanthine phosphoribosyltransferase: AU39_00870; xanthine phosphoribosyltransferase: AU39_01525.
dGTP => dGMP. dGTP + H2O <=> dGMP + Diphosphate (R01855, EC 3.6.1.-). Catalysed by XTP/dITP diphosphohydrolase: AU39_14975.
dGMP <=> Deoxyguanosine. dGMP + H2O <=> Deoxyguanosine + Orthophosphate (R01968, EC 3.1.3.5, 3.1.3.89). Catalysed by 5'-nucleotidase: AU39_03325; 5'/3'-nucleotidase: surE; 5'-deoxynucleotidase: AU39_11710; 5'-nucleotidase / UDP-sugar diphosphatase: ushA.
dGMP <=> dGDP. ATP + dGMP <=> ADP + dGDP (R02090, EC 2.7.4.8). Catalysed by guanylate kinase: gmk.
N6-Succino-2-amino-2'-deoxyadenylate => dZMP. N6-Succino-2-amino-2'-deoxyadenylate <=> dZMP + Fumarate (R12851, EC 4.3.2.2). Catalysed by adenylosuccinate lyase: AU39_09420.
dZMP => dZDP. dZMP + ATP <=> dZDP + ADP (R12852, EC 2.7.4.8). Catalysed by guanylate kinase: gmk.
dZDP => dZTP. dZDP + ATP <=> dZTP + ADP (R12853, EC 2.7.4.6). Catalysed by nucleoside-diphosphate kinase: AU39_12710.
Deoxyguanosine <=> Guanine. Deoxyguanosine + Orthophosphate <=> Guanine + 2-Deoxy-D-ribose 1-phosphate (R01969, EC 2.4.2.1). Catalysed by purine-nucleoside phosphorylase: AU39_12200; purine-nucleoside phosphorylase: deoD.
dGTP => Deoxyguanosine. dGTP + H2O <=> Deoxyguanosine + Triphosphate (R01856, EC 3.1.5.1). Catalysed by dGTPase: AU39_01060.
GTP => GMP. GTP + H2O <=> GMP + Diphosphate (R00426, EC 3.6.1.9). Catalysed by nucleoside triphosphate diphosphatase: mazG.
GTP => Guanosine 3'-diphosphate 5'-triphosphate. ATP + GTP <=> AMP + Guanosine 3'-diphosphate 5'-triphosphate (R00429, EC 2.7.6.5). Catalysed by GTP pyrophosphokinase: relA (AU39_14235); GTP diphosphokinase / guanosine-3',5'-bis(diphosphate) 3'-diphosphatase: AU39_18395.
Guanosine 3'-diphosphate 5'-triphosphate <=> Guanosine 3',5'-bis(diphosphate). Guanosine 3'-diphosphate 5'-triphosphate + H2O <=> Guanosine 3',5'-bis(diphosphate) + Orthophosphate (R03409, EC 3.6.1.11, 3.6.1.40). Catalysed by exopolyphosphatase / guanosine-5'-triphosphate,3'-diphosphate pyrophosphatase: AU39_12605, AU39_19210.
Guanosine 3',5'-bis(diphosphate) <=> GDP. Guanosine 3',5'-bis(diphosphate) + H2O <=> GDP + Diphosphate (R00336, EC 3.1.7.2). Catalysed by GTP diphosphokinase / guanosine-3',5'-bis(diphosphate) 3'-diphosphatase: AU39_18395.
GTP => 3',5'-Cyclic GMP. GTP <=> 3',5'-Cyclic GMP + Diphosphate (R00434, EC 4.6.1.1). Catalysed by adenylate cyclase, class 1: cyaA.
GTP => dGTP. GTP + Formate <=> dGTP + CO2 + H2O (R11633, EC 1.1.98.6). Catalysed by ribonucleoside-triphosphate reductase (formate): AU39_21725.
ITP => IDP. ITP + H2O <=> IDP + Orthophosphate (R00719, EC 3.6.1.73). Catalysed by inosine/xanthosine triphosphatase: yjjX (AU39_22440).
IDP <=> ITP. ATP + IDP <=> ADP + ITP (R00722, EC 2.7.4.6). Catalysed by nucleoside-diphosphate kinase: AU39_12710.
ITP => IMP. ITP + H2O <=> IMP + Diphosphate (R00720, EC 3.6.1.66). Catalysed by XTP/dITP diphosphohydrolase: AU39_14975; nucleoside triphosphate diphosphatase: mazG.
ADP-ribose => D-Ribose 5-phosphate. ADP-ribose + H2O <=> AMP + D-Ribose 5-phosphate (R01054, EC 3.6.1.13, 3.6.1.-). Catalysed by ADP-ribose diphosphatase: nudF (AU39_15405); ADP compounds hydrolase: nudE (AU39_17135).
alpha-D-Ribose 1-phosphate <=> D-Ribose 5-phosphate (R01057, EC 5.4.2.2, 5.4.2.7). Catalysed by phosphoglucomutase: AU39_03410; phosphopentomutase: AU39_22385.
XTP => Xanthosine 5'-phosphate. XTP + H2O <=> Xanthosine 5'-phosphate + Diphosphate (R02720, EC 3.6.1.66). Catalysed by XTP/dITP diphosphohydrolase: AU39_14975.
dIDP <=> dITP. ATP + dIDP <=> ADP + dITP (R03530, EC 2.7.4.6). Catalysed by nucleoside-diphosphate kinase: AU39_12710.
dITP => 2'-Deoxyinosine 5'-phosphate. dITP + H2O <=> 2'-Deoxyinosine 5'-phosphate + Diphosphate (R03531, EC 3.6.1.66). Catalysed by XTP/dITP diphosphohydrolase: AU39_14975.
2',3'-Cyclic AMP => 3'-AMP. 2',3'-Cyclic AMP + H2O <=> 3'-AMP (R03537, EC 3.1.4.16). Catalysed by 2',3'-cyclic-nucleotide 2'-phosphodiesterase / 3'-nucleotidase: cpdB (AU39_21580).
3'-AMP => Adenosine. 3'-AMP + H2O <=> Adenosine + Orthophosphate (R01562, EC 3.1.3.6). Catalysed by 2',3'-cyclic-nucleotide 2'-phosphodiesterase / 3'-nucleotidase: cpdB; 5'/3'-nucleotidase: surE.
2',3'-Cyclic GMP => Guanosine 3'-phosphate. 2',3'-Cyclic GMP + H2O <=> Guanosine 3'-phosphate (R05135, EC 3.1.4.16). Catalysed by 2',3'-cyclic-nucleotide 2'-phosphodiesterase / 3'-nucleotidase: cpdB.
Guanosine 3'-phosphate => Guanosine. Guanosine 3'-phosphate + H2O <=> Guanosine + Orthophosphate (R02148, EC 3.1.3.6). Catalysed by 2',3'-cyclic-nucleotide 2'-phosphodiesterase / 3'-nucleotidase: cpdB; 5'/3'-nucleotidase: surE.
Sulfate => Adenylyl sulfate. ATP + Sulfate <=> Diphosphate + Adenylyl sulfate (R00529, EC 2.7.7.4). Catalysed by sulfate adenylyltransferase subunit 1: cysN (AU39_14095); sulfate adenylyltransferase subunit 2: AU39_14100.
Adenylyl sulfate => 3'-Phosphoadenylyl sulfate. ATP + Adenylyl sulfate <=> ADP + 3'-Phosphoadenylyl sulfate (R00509, EC 2.7.1.25). Catalysed by adenylylsulfate kinase: AU39_14090.

This pathway is Purine metabolism - Salmonella enterica subsp. enterica serovar Enteritidis EC20090332.
KEGG pathway senv00230
Class: Metabolism > Nucleotide metabolism

## Modules complete in this genome
De novo purine biosynthesis, PRPP + glutamine => IMP (M00048)
Adenine ribonucleotide biosynthesis, IMP => ADP,ATP (M00049)
Guanine ribonucleotide biosynthesis, IMP => GDP,GTP (M00050)
Deoxyribonucleotide biosynthesis, ADP/GDP/CDP/UDP => dATP/dGTP/dCTP/dUTP (M00053)
PRPP biosynthesis, ribose-5P => PRPP (M00005)
